One subsystem of Burkholderia cepacia R1808 SEED model (ModelSEED/ProjectNotebooks), a genome-scale metabolic model of Burkholderia cepacia: 12 reactions and 12 genes.

- ATP + ribose-5-phosphate <-> AMP + PRPP in the cytosol. ATP:D-ribose-5-phosphate pyrophosphotransferase (EC 2.7.6.1), encoded by peg.4001.
- H2O + L-Glutamine + PRPP -> PPi + L-Glutamate + 5-Phosphoribosylamine in the cytosol. 5-Phosphoribosylamine:pyrophosphate phosphoribosyltransferase (EC 2.4.2.14), encoded by peg.1837.
- ATP + Glycine + 5-Phosphoribosylamine -> ADP + Phosphate + H+ + GAR in the cytosol. 5-Phospho-D-ribosylamine:glycine ligase (ADP-forming) (EC 6.3.4.13), encoded by peg.4972.
- ATP + Formate + GAR -> ADP + Phosphate + H+ + N-Formyl-GAR in the cytosol. glycinamide ribonucleotide transformylase (EC 2.1.2.-), encoded by peg.4946.
- H2O + ATP + L-Glutamine + N-Formyl-GAR -> ADP + Phosphate + L-Glutamate + H+ + 5'-Phosphoribosylformylglycinamidine in the cytosol. 5'-Phosphoribosylformylglycinamide:L-glutamine amido-ligase (EC 6.3.5.3), encoded by peg.5769.
- ATP + 5'-Phosphoribosylformylglycinamidine <-> ADP + Phosphate + H+ + AIR in the cytosol. 2-(Formamido)-N1-(5-phosphoribosyl)acetamidine cyclo-ligase (EC 6.3.3.1), encoded by peg.4573.
- 10-Formyltetrahydrofolate + GAR <-> H+ + Tetrahydrofolate + N-Formyl-GAR in the cytosol. 10-Formyltetrahydrofolate:5'-phosphoribosylglycinamide (EC 2.1.2.2), encoded by peg.4334.
- 10-Formyltetrahydrofolate + AICAR <-> Tetrahydrofolate + FAICAR in the cytosol. 10-Formyltetrahydrofolate:5'-phosphoribosyl-5-amino-4- (EC 2.1.2.3), encoded by peg.3770.
- H2O + IMP <-> FAICAR in the cytosol. IMP 1,2-hydrolase (decyclizing) (EC 3.5.4.10), encoded by peg.3770.
- H+ + 5'-Phosphoribosyl-4-carboxy-5-aminoimidazole -> CO2 + AIR in the cytosol. 1-(5-Phospho-D-ribosyl)-5-amino-4-imidazolecarboxylate carboxy-lyase (EC 4.1.1.21), encoded by peg.5116 or peg.5118.
- ATP + L-Aspartate + 5'-Phosphoribosyl-4-carboxy-5-aminoimidazole -> ADP + Phosphate + 2 H+ + SAICAR in the cytosol. 1-(5-Phosphoribosyl)-5-amino-4-carboxyimidazole:L-aspartate ligase (EC 6.3.2.6), encoded by peg.5115.
- SAICAR <-> Fumarate + AICAR in the cytosol. 1-(5'-Phosphoribosyl)-5-amino-4-(N-succinocarboxamide)-imidazole (EC 4.3.2.2), encoded by peg.3746.

Subsystem: De Novo Purine Biosynthesis